One subsystem of GCA_002925905.1 (dienerlab/2026_strain_course), a genome-scale metabolic model of an organism or community that the file does not name: 6 reactions and 3 genes.

1. D-glucose-6-phosphate:NADP+ 1-oxidoreductase, EC 1.1.1.49
   NADP + D-glucose-6-phosphate <-> H+ + NADPH + 6-phospho-D-glucono-1-5-lactone  (cytosol)
   Genes: PRDB01000002_1_395

2. 6-Phospho-D-glucono-1,5-lactone lactonohydrolase, EC 3.1.1.31
   H2O + 6-phospho-D-glucono-1-5-lactone -> H+ + 6-Phospho-D-gluconate  (cytosol)
   Genes: PRDB01000013_1_18

3. 6-Phospho-D-gluconate:NADP+ 2-oxidoreductase (decarboxylating), EC 1.1.1.44
   NADP + 6-Phospho-D-gluconate -> CO2 + NADPH + D-Ribulose5-phosphate  (cytosol)
   Genes: PRDB01000002_1_606

4. rxn11040, EC 1.1.1.44
   NAD + 6-Phospho-D-gluconate -> CO2 + NADH + D-Ribulose5-phosphate  (cytosol)
   Genes: PRDB01000002_1_606

5. beta-D-Glucose-6-phosphate:NADP+ 1-oxoreductase, EC 1.1.1.49
   NADP + beta-D-Glucose 6-phosphate <-> H+ + NADPH + 6-phospho-D-glucono-1-5-lactone  (cytosol)
   Genes: PRDB01000002_1_395

6. D-glucose-6-phosphate:NADP+ 1-oxidoreductase, EC 1.1.1.49
   NADP + 6-O-phosphonato-alpha-D-glucopyranose <-> H+ + NADPH + 6-phospho-D-glucono-1-5-lactone  (cytosol)
   Genes: PRDB01000002_1_395

Subsystem: pentose phosphate pathway (oxidative branch) I